SRR9220244.asm1 (Gibbons-Lab/2021_microbiome_course_data): Glycine and Serine Metabolism
Organism: an organism or community that the file does not name
17 reactions and 30 genes.
The model file names no subsystems; reactions are grouped by the subsystem or pathway that their identifiers have in BiGG, VMH, KEGG or MetaCyc, so a group may be only a fragment of its pathway.

- 4-Hydroxy-L-threonine <=> Glycolaldehyde + Glycine in the cytosol. 4-hydroxy-L-threonine aldolase, encoded by k141_197_5.
- L-Serine + 5,6,7,8-Tetrahydrofolate <=> Glycine + H2O + 5,10-Methylenetetrahydrofolate in the cytosol. Glycine hydroxymethyltransferase, reversible (EC 2.1.2.1), encoded by k141_233_84 or k141_268_32.
- Acetyl-CoA + Glycine <=> L-2-Amino-3-oxobutanoate + Coenzyme A in the cytosol. Glycine C-acetyltransferase (EC 2.3.1.29, 2.3.1.37), encoded by k141_273_46.
- (S)-2-Hydroxyglutarate + Nicotinamide adenine dinucleotide <=> 2-Oxoglutarate + H+ + Nicotinamide adenine dinucleotide - reduced in the cytosol. (S)-alpha-hydroxyglutarate dehydrogenase (EC 1.1.1.272, 1.1.1.399), encoded by k141_108_14.
- Nicotinamide adenine dinucleotide phosphate + D-Serine <=> 2-Aminomalonate semialdehyde + H+ + Nicotinamide adenine dinucleotide phosphate - reduced in the cytosol. D-serine dehydrogenase, encoded by k141_204_36.
- Nicotinamide adenine dinucleotide phosphate + L-Serine <=> 2-Aminomalonate semialdehyde + H+ + Nicotinamide adenine dinucleotide phosphate - reduced in the cytosol. L-serine dehydrogenase (EC 1.1.1.276), encoded by k141_204_36.
- ATP + (R)-Glycerate => D-Glycerate 2-phosphate + ADP + H+ in the cytosol. Glycerate kinase (EC 2.7.1.165, 2.7.1.31), encoded by k141_200_1 or k141_64_122 or k141_93_26.
- L-Aspartate 4-semialdehyde + H+ + Nicotinamide adenine dinucleotide - reduced => L-Homoserine + Nicotinamide adenine dinucleotide in the cytosol. Homoserine dehydrogenase  NADH   irreversible (EC 1.1.1.3), encoded by k141_3_44.
- 3-Phospho-D-glycerate + Nicotinamide adenine dinucleotide => 3-Phosphohydroxypyruvate + H+ + Nicotinamide adenine dinucleotide - reduced in the cytosol. Phosphoglycerate dehydrogenase (EC 1.1.1.95), encoded by k141_108_14 or k141_217_21 or k141_257_62 or (k141_108_14 and k141_90_9).
- 3-Phosphohydroxypyruvate + L-Glutamate => 2-Oxoglutarate + O-Phospho-L-serine in the cytosol. Phosphoserine transaminase (EC 2.6.1.52), encoded by k141_41_2.
- H2O + O-Phospho-L-serine => Phosphate + L-Serine in the cytosol. Phosphoserine phosphatase (L-serine) (EC 3.1.3.3), encoded by k141_153_24 or k141_182_56.
- L-Serine => Ammonium + Pyruvate in the cytosol. L-serine deaminase (EC 4.3.1.15, 4.3.1.17, 4.3.1.19), encoded by k141_215_2 or k141_257_79 or k141_89_8 or k141_90_122 or k141_93_17 or k141_93_22 or (k141_257_79 and k141_90_122).
- H2O + O-Phospho-L-serine => Phosphate + L-Serine in the periplasm. Phospho-L-serine phosphatase (periplasmic) (EC 3.1.3.3), encoded by k141_237_35 or k141_72_17.
- H2O + O2 + Sarcosine => Formaldehyde + Glycine + Hydrogen peroxide in the cytosol. Sarcosine oxidase (EC 1.5.3.1), encoded by k141_196_21 or k141_233_87.
- D-Serine => Ammonium + Pyruvate in the cytosol. D-serine deaminase (EC 4.3.1.18), encoded by k141_152_10 or k141_90_122.
- (S)-2-Hydroxyglutarate + O2 => 2-Oxoglutarate + Hydrogen peroxide in the cytosol. S-2-hydroxyglutarate oxidase, encoded by k141_64_3.
- Nicotinamide adenine dinucleotide + L-Threonine => L-2-Amino-3-oxobutanoate + H+ + Nicotinamide adenine dinucleotide - reduced in the cytosol. L-threonine dehydrogenase (EC 1.1.1.103), encoded by k141_238_11 or k141_273_47.

Genes: k141_197_5, k141_108_14, k141_204_36, k141_233_84, k141_268_32, k141_273_46, k141_200_1, k141_64_122, k141_93_26, k141_3_44, k141_217_21, k141_257_62, k141_90_9, k141_41_2, k141_153_24, k141_182_56, k141_237_35, k141_72_17, k141_196_21, k141_233_87, k141_152_10, k141_90_122, k141_215_2, k141_257_79, k141_89_8, k141_93_17, k141_93_22, k141_64_3, k141_238_11, k141_273_47